One subsystem of Path2Models BMID000000141544, a genome-scale metabolic model of Enterobacter sp. (strain 638): 1 reaction and 2 genes.
The model assigns no subsystems; reactions are grouped by the KEGG pathway of their KEGG reaction, so a group may be only a fragment of its pathway. Arrows are two-way because the pipeline did not curate directions.

1. FMNH2:NAD+ oxidoreductase, EC 1.5.1.-, 1.5.1.29, 1.5.1.39, 1.5.1.41, 1.5.1.42
   2 H(+) + NADH(2-) + flavin mononucleotide <-> FMNH2 + NAD(+)  (intracellular)
   Genes: Ent638_3951 or Ent638_1456

Genes: Ent638_3951, Ent638_1456

Subsystem: Biosynthesis of type II polyketide products